A KEGG organism pathway
Organism: Synechococcus sp. WH 8101 (Prokaryotes > Bacteria > Cyanobacteriota > Synechococcus)
Derived from the reference map by orthology, which does not show that the pathway is active here.
Only part of this genome's gene assignments is listed here.

Genes:
* SynWH8101_1673: DNA primase [K02316; EC 2.7.7.101]
* SynWH8101_2586: DNA polymerase III delta prime subunit [K02341; EC 2.7.7.7]

Name of this pathway: DNA replication - Synechococcus sp. WH 8101
KEGG pathway synu03030
Class: Genetic Information Processing > Replication and repair
